Bile acid metabolism in Listeria monocytogenes
Subsystem of Listeria_monocytogenes_SLCC_2378 (opencobra/cobratoolbox), a genome-scale metabolic model of Listeria monocytogenes. It holds 4 reactions and 1 gene.

1. Glycochenodeoxycholate hydrolysis by bile salt hydrolase (EC 3.5.1.24)
   glycochenodeoxycholate + H2O → chenodeoxycholate + Glycine + H+  (extracellular space)
   Genes: 879088.3.peg.2094

2. Glycocholate hydrolysis by bile salt hydrolase (EC 3.5.1.24)
   glycocholate + H2O → Cholate + Glycine + H+  (extracellular space)
   Genes: 879088.3.peg.2094

3. Taurochenodeoxycholate hydrolysis by bile salt hydrolase (EC 3.5.1.24, EC 3.5.1.74)
   H2O + taurochenodeoxycholate → chenodeoxycholate + H+ + Taurine  (extracellular space)
   Genes: 879088.3.peg.2094

4. Taurocholate hydrolysis by bile salt hydrolase (EC 3.5.1.24)
   H2O + taurocholate → Cholate + H+ + Taurine  (extracellular space)
   Genes: 879088.3.peg.2094